KBase model GCF_000283575.1: Pentose and glucuronate interconversions
Organism: Oscillibacter valericigenes Sjm18-20
5 reactions and 6 genes.
The model file names no subsystems; reactions are grouped by the subsystem or pathway that their identifiers have in BiGG, VMH, KEGG or MetaCyc, so a group may be only a fragment of its pathway.

- ATP + D-Lyxulose <=> ADP + H+ + D-Xylulose5-phosphate in the cytosol. ATP:D-xylulose 5-phosphotransferase (EC 2.7.1.17), encoded by OBV_RS12430 and OBV_RS05015 and OBV_RS05430. KEGG R01639.
- L-ribulose-5-phosphate <=> D-Xylulose5-phosphate in the cytosol. L-ribulose-5-phosphate 4-epimerase (EC 5.1.3.4), encoded by OBV_RS05415. KEGG R05850.
- ATP + D-Ribulose <=> ADP + H+ + D-Ribulose5-phosphate in the cytosol. ATP:D-ribulose 5-phosphotransferase (EC 2.7.1.16, 2.7.1.47), encoded by OBV_RS05405. KEGG R01526.
- L-Arabinose <=> L-Ribulose in the cytosol. L-Arabinose aldose-ketose-isomerase (EC 5.3.1.4), encoded by OBV_RS05410. KEGG R01761.
- ATP + L-Ribulose <=> ADP + H+ + L-ribulose-5-phosphate in the cytosol. ATP:L-ribulose 5-phosphotransferase (EC 2.7.1.16), encoded by OBV_RS05405. KEGG R02439.